Transport, periplasmatic in Escherichia coli 96 0932 (part 6 of 6)
Subsystem of AGORA2 Escherichia coli 96 0932, a genome-scale metabolic model of Escherichia coli 96 0932, version 2.01. It holds 1141 reactions.

961. SCH 57871 Glucuronide diffusion extracellular to periplasm (SCH_57871_GLCtex)
   SCH 57871 Glucuronide [extracellular space] ⇌ SCH 57871 Glucuronide [periplasm]

962. Glucuronate transport in via proton symport SCH 57871 Glucuronide, periplasmatic (SCH_57871_GLCt2pp)
   proton [periplasm] + SCH 57871 Glucuronide [periplasm] → proton [cytosol] + SCH 57871 Glucuronide [cytosol]

963. beta-glucuronidase reaction product export SCH 57871, periplasmatic (SCH_57871tepp)
   SCH 57871 [cytosol] → SCH 57871 [periplasm]

964. SCH 57871 diffusion extracellular to periplasm (SCH_57871tex)
   SCH 57871 [extracellular space] ⇌ SCH 57871 [periplasm]

965. selenite diffusion extracellular to periplasm (SELNItex)
   selenite [extracellular space] ⇌ selenite [periplasm]

966. selenate diffusion extracellular to periplasm (SELtex)
   selenate [extracellular space] ⇌ selenate [periplasm]

967. D-serine diffusion extracellular to periplasm (SER_Dtex)
   D-serine [extracellular space] ⇌ D-serine [periplasm]

968. d_Serine transport via proton symport, periplasmatic (DSERt2rpp)
   proton [periplasm] + D-serine [periplasm] ⇌ proton [cytosol] + D-serine [cytosol]

969. L-serine diffusion extracellular to periplasm (SER_Ltex)
   L-serine [extracellular space] ⇌ L-serine [periplasm]

970. Major Facilitator (Mfs) Tcdb:2.A.18.8.1, periplasmatic (r2471pp)
   proton [periplasm] + L-serine [periplasm] → proton [cytosol] + L-serine [cytosol]

971. Major Facilitator (Mfs) Tcdb:2.A.1.44.1, periplasmatic (r2526pp)
   L-serine [periplasm] ⇌ L-serine [cytosol]

972. Nw 1689 Acyl Glucuronide diffusion extracellular to periplasm (SFND_1689_GLCtex)
   Nw 1689 Acyl Glucuronide [extracellular space] ⇌ Nw 1689 Acyl Glucuronide [periplasm]

973. Glucuronate transport in via proton symport Nw 1689 Acyl Glucuronide, periplasmatic (SFND_1689_GLCt2pp)
   proton [periplasm] + Nw 1689 Acyl Glucuronide [periplasm] → proton [cytosol] + Nw 1689 Acyl Glucuronide [cytosol]

974. beta-glucuronidase reaction product export Nw 1689 (N-Dealkylated Safinamide), periplasmatic (SFND_1689tepp)
   Nw 1689 (N-Dealkylated Safinamide) [cytosol] → Nw 1689 (N-Dealkylated Safinamide) [periplasm]

975. Nw 1689 (N-Dealkylated Safinamide) diffusion extracellular to periplasm (SFND_1689tex)
   Nw 1689 (N-Dealkylated Safinamide) [extracellular space] ⇌ Nw 1689 (N-Dealkylated Safinamide) [periplasm]

976. Sulfathiazole Glucuronide diffusion extracellular to periplasm (SFTZ_GLCtex)
   Sulfathiazole Glucuronide [extracellular space] ⇌ Sulfathiazole Glucuronide [periplasm]

977. Glucuronate transport in via proton symport Sulfathiazole Glucuronide, periplasmatic (SFTZ_GLCt2pp)
   proton [periplasm] + Sulfathiazole Glucuronide [periplasm] → proton [cytosol] + Sulfathiazole Glucuronide [cytosol]

978. beta-glucuronidase reaction product export Sulfathiazole, periplasmatic (SFTZtepp)
   Sulfathiazole [cytosol] → Sulfathiazole [periplasm]

979. Sulfathiazole diffusion extracellular to periplasm (SFTZtex)
   Sulfathiazole [extracellular space] ⇌ Sulfathiazole [periplasm]

980. Siroheme diffusion extracellular to periplasm (SHEMEtex)
   Siroheme [extracellular space] ⇌ Siroheme [periplasm]

981. Siroheme transport via ABC system, periplasmatic (SHEMEabcpp)
   ATP [cytosol] + Water [cytosol] + Siroheme [periplasm] → ADP [cytosol] + proton [cytosol] + hydrogenphosphate [cytosol] + Siroheme [cytosol]

982. simvastatin-acyl-glucuronide diffusion extracellular to periplasm (SIMVGLUCtex)
   simvastatin-acyl-glucuronide [extracellular space] ⇌ simvastatin-acyl-glucuronide [periplasm]

983. Glucuronate transport in via proton symport simvastatin-acyl-glucuronide, periplasmatic (SIMVGLUCt2pp)
   proton [periplasm] + simvastatin-acyl-glucuronide [periplasm] → proton [cytosol] + simvastatin-acyl-glucuronide [cytosol]

984. 2-Sulfamoylacetylphenol Glucuronide diffusion extracellular to periplasm (SMAP_GLCtex)
   2-Sulfamoylacetylphenol Glucuronide [extracellular space] ⇌ 2-Sulfamoylacetylphenol Glucuronide [periplasm]

985. Glucuronate transport in via proton symport 2-Sulfamoylacetylphenol Glucuronide, periplasmatic (SMAP_GLCt2pp)
   proton [periplasm] + 2-Sulfamoylacetylphenol Glucuronide [periplasm] → proton [cytosol] + 2-Sulfamoylacetylphenol Glucuronide [cytosol]

986. beta-glucuronidase reaction product export 2-Sulfamoylacetylphenol, periplasmatic (SMAPtepp)
   2-Sulfamoylacetylphenol [cytosol] → 2-Sulfamoylacetylphenol [periplasm]

987. 2-Sulfamoylacetylphenol diffusion extracellular to periplasm (SMAPtex)
   2-Sulfamoylacetylphenol [extracellular space] ⇌ 2-Sulfamoylacetylphenol [periplasm]

988. beta-glucuronidase reaction product export simvastatin dihydroxy acid form, periplasmatic (SMVACIDtepp)
   simvastatin dihydroxy acid form [cytosol] → simvastatin dihydroxy acid form [periplasm]

989. simvastatin dihydroxy acid form diffusion extracellular to periplasm (SMVACIDtex)
   simvastatin dihydroxy acid form [extracellular space] ⇌ simvastatin dihydroxy acid form [periplasm]

990. SN38 glucuronide diffusion extracellular to periplasm (SN38Gtex)
   SN38 glucuronide [extracellular space] ⇌ SN38 glucuronide [periplasm]

991. Glucuronate transport in via proton symport SN38 glucuronide, periplasmatic (SN38Gt2pp)
   proton [periplasm] + SN38 glucuronide [periplasm] → proton [cytosol] + SN38 glucuronide [cytosol]

992. beta-glucuronidase reaction product export SN-38 (active metabolite of irinotecan), periplasmatic (SN38tepp)
   SN-38 [cytosol] → SN-38 [periplasm]

993. SN-38 diffusion extracellular to periplasm (SN38tex)
   SN-38 [extracellular space] ⇌ SN-38 [periplasm]

994. sulfate diffusion extracellular to periplasm (SO4tex)
   sulfate [extracellular space] ⇌ sulfate [periplasm]

995. sulfate transport in via proton symport, periplasmatic (SO4t2pp)
   proton [periplasm] + sulfate [periplasm] ⇌ proton [cytosol] + sulfate [cytosol]

996. sulfate transport via ABC system, periplasmatic (SULabcpp), EC 3.6.3.25
   ATP [cytosol] + Water [cytosol] + sulfate [periplasm] → ADP [cytosol] + proton [cytosol] + hydrogenphosphate [cytosol] + sulfate [cytosol]

997. Spermidine diffusion extracellular to periplasm (SPMDtex)
   Spermidine [extracellular space] ⇌ Spermidine [periplasm]

998. spermidine transport via ABC system, periplasmatic (SPMDabcpp), EC 3.6.3.31
   ATP [cytosol] + Water [cytosol] + Spermidine [periplasm] → ADP [cytosol] + proton [cytosol] + hydrogenphosphate [cytosol] + Spermidine [cytosol]

999. Sulfinpyrazone Glucuronide diffusion extracellular to periplasm (SPZ_GLCtex)
   Sulfinpyrazone Glucuronide [extracellular space] ⇌ Sulfinpyrazone Glucuronide [periplasm]

1000. Glucuronate transport in via proton symport Sulfinpyrazone Glucuronide, periplasmatic (SPZ_GLCt2pp)
   proton [periplasm] + Sulfinpyrazone Glucuronide [periplasm] → proton [cytosol] + Sulfinpyrazone Glucuronide [cytosol]

1001. Sulfinpyrazone Sulfone Glucuronide diffusion extracellular to periplasm (SPZ_SFN_GLCtex)
   Sulfinpyrazone Sulfone Glucuronide [extracellular space] ⇌ Sulfinpyrazone Sulfone Glucuronide [periplasm]

1002. Glucuronate transport in via proton symport Sulfinpyrazone Sulfone Glucuronide, periplasmatic (SPZ_SFN_GLCt2pp)
   proton [periplasm] + Sulfinpyrazone Sulfone Glucuronide [periplasm] → proton [cytosol] + Sulfinpyrazone Sulfone Glucuronide [cytosol]

1003. beta-glucuronidase reaction product export Sulfinpyrazone Sulfone, periplasmatic (SPZ_SFNtepp)
   Sulfinpyrazone Sulfone [cytosol] → Sulfinpyrazone Sulfone [periplasm]

1004. Sulfinpyrazone Sulfone diffusion extracellular to periplasm (SPZ_SFNtex)
   Sulfinpyrazone Sulfone [extracellular space] ⇌ Sulfinpyrazone Sulfone [periplasm]

1005. beta-glucuronidase reaction product export Sulfinpyrazone, periplasmatic (SPZtepp)
   Sulfinpyrazone [cytosol] → Sulfinpyrazone [periplasm]

1006. Sulfinpyrazone diffusion extracellular to periplasm (SPZtex)
   Sulfinpyrazone [extracellular space] ⇌ Sulfinpyrazone [periplasm]

1007. Sitagliptin M3 (Ether Glucuronide Conjugate Of A Hydroxylated Derivative) diffusion extracellular to periplasm (STG_M3tex)
   Sitagliptin M3 (Ether Glucuronide Conjugate Of A Hydroxylated Derivative) [extracellular space] ⇌ Sitagliptin M3 (Ether Glucuronide Conjugate Of A Hydroxylated Derivative) [periplasm]

1008. Glucuronate transport in via proton symport Sitagliptin M3 (Ether Glucuronide Conjugate Of A Hydroxylated Derivative), periplasm... <Preview truncated at 128 characters> (STG_M3t2pp)
   proton [periplasm] + Sitagliptin M3 (Ether Glucuronide Conjugate Of A Hydroxylated Derivative) [periplasm] → proton [cytosol] + Sitagliptin M3 (Ether Glucuronide Conjugate Of A Hydroxylated Derivative) [cytosol]

1009. Sitagliptin M4 (N-Carbomyl Glucuronide Conjugate) diffusion extracellular to periplasm (STG_M4tex)
   Sitagliptin M4 (N-Carbomyl Glucuronide Conjugate) [extracellular space] ⇌ Sitagliptin M4 (N-Carbomyl Glucuronide Conjugate) [periplasm]

1010. Glucuronate transport in via proton symport Sitagliptin M4 (N-Carbomyl Glucuronide Conjugate), periplasmatic (STG_M4t2pp)
   proton [periplasm] + Sitagliptin M4 (N-Carbomyl Glucuronide Conjugate) [periplasm] → proton [cytosol] + Sitagliptin M4 (N-Carbomyl Glucuronide Conjugate) [cytosol]

1011. beta-glucuronidase reaction product export Sitagliptin, periplasmatic (STGtepp)
   Sitagliptin [cytosol] → Sitagliptin [periplasm]

1012. Sitagliptin diffusion extracellular to periplasm (STGtex)
   Sitagliptin [extracellular space] ⇌ Sitagliptin [periplasm]

1013. Sucrose diffusion extracellular to periplasm (SUCRtex)
   Sucrose [extracellular space] ⇌ Sucrose [periplasm]

1014. sucrose transport via PEP:Pyr PTS, periplasmatic (SUCptspp)
   Phosphoenolpyruvate [cytosol] + Sucrose [periplasm] → Pyruvate [cytosol] + Sucrose 6-phosphate [cytosol]

1015. sulfoacetate diffusion extracellular to periplasm (SULFACtex)
   sulfoacetate [extracellular space] ⇌ sulfoacetate [periplasm]

1016. sulfoacetate transport via ABC system, periplasmatic (SULFACabcpp)
   ATP [cytosol] + Water [cytosol] + sulfoacetate [periplasm] → ADP [cytosol] + proton [cytosol] + hydrogenphosphate [cytosol] + sulfoacetate [cytosol]

1017. S-4-Hydroxywarfarin Glucuronate diffusion extracellular to periplasm (S_4OH_WARF_GLCtex)
   S-4-Hydroxywarfarin Glucuronate [extracellular space] ⇌ S-4-Hydroxywarfarin Glucuronate [periplasm]

1018. Glucuronate transport in via proton symport S-4-Hydroxywarfarin Glucuronate, periplasmatic (S_4OH_WARF_GLCt2pp)
   S-4-Hydroxywarfarin Glucuronate [periplasm] + proton [periplasm] → S-4-Hydroxywarfarin Glucuronate [cytosol] + proton [cytosol]

1019. beta-glucuronidase reaction product export S-4-Hydroxywarfarin, periplasmatic (S_4OH_WARFtepp)
   S-4-Hydroxywarfarin [cytosol] → S-4-Hydroxywarfarin [periplasm]

1020. S-4-Hydroxywarfarin diffusion extracellular to periplasm (S_4OH_WARFtex)
   S-4-Hydroxywarfarin [extracellular space] ⇌ S-4-Hydroxywarfarin [periplasm]

1021. S-6-Hydroxywarfarin Glucuronate diffusion extracellular to periplasm (S_6OH_WARF_GLCtex)
   S-6-Hydroxywarfarin Glucuronate [extracellular space] ⇌ S-6-Hydroxywarfarin Glucuronate [periplasm]

1022. Glucuronate transport in via proton symport S-6-Hydroxywarfarin Glucuronate, periplasmatic (S_6OH_WARF_GLCt2pp)
   S-6-Hydroxywarfarin Glucuronate [periplasm] + proton [periplasm] → S-6-Hydroxywarfarin Glucuronate [cytosol] + proton [cytosol]

1023. beta-glucuronidase reaction product export S-6-Hydroxywarfarin, periplasmatic (S_6OH_WARFtepp)
   S-6-Hydroxywarfarin [cytosol] → S-6-Hydroxywarfarin [periplasm]

1024. S-6-Hydroxywarfarin diffusion extracellular to periplasm (S_6OH_WARFtex)
   S-6-Hydroxywarfarin [extracellular space] ⇌ S-6-Hydroxywarfarin [periplasm]

1025. D-Tagaturonate diffusion extracellular to periplasm (TAGURtex)
   D-Tagaturonate [extracellular space] ⇌ D-Tagaturonate [periplasm]

1026. D-Tagaturonate transport via ABC system, periplasmatic (TAGURabcpp)
   ATP [cytosol] + Water [cytosol] + D-Tagaturonate [periplasm] → ADP [cytosol] + proton [cytosol] + hydrogenphosphate [cytosol] + D-Tagaturonate [cytosol]

1027. N-(2-Methyl-3-Chlorophenyl)-Anthranilic Acid diffusion extracellular to periplasm (TATtex)
   N-(2-Methyl-3-Chlorophenyl)-Anthranilic Acid [extracellular space] ⇌ N-(2-Methyl-3-Chlorophenyl)-Anthranilic Acid [periplasm]

1028. Glucuronate transport in via proton symport N-(2-Methyl-3-Chlorophenyl)-Anthranilic Acid, periplasmatic (TATt2pp)
   proton [periplasm] + N-(2-Methyl-3-Chlorophenyl)-Anthranilic Acid [periplasm] → proton [cytosol] + N-(2-Methyl-3-Chlorophenyl)-Anthranilic Acid [cytosol]

1029. Taurine diffusion extracellular to periplasm (TAURtex)
   Taurine [extracellular space] ⇌ Taurine [periplasm]

1030. taurine transport via ABC system, periplasmatic (TAURabcpp), EC 3.6.3.36
   ATP [cytosol] + Water [cytosol] + Taurine [periplasm] → ADP [cytosol] + proton [cytosol] + hydrogenphosphate [cytosol] + Taurine [cytosol]

1031. Taurocholate diffusion extracellular to periplasm (TCHOLAtex)
   taurocholate [extracellular space] ⇌ taurocholate [periplasm]

1032. taurochenodeoxycholate diffusion extracellular to periplasm (TDCHOLAtex)
   taurochenodeoxycholate [extracellular space] ⇌ taurochenodeoxycholate [periplasm]

1033. Taurodeoxycholic acid diffusion extracellular to periplasm (TDECHOLAtex)
   Taurodeoxycholic acid [extracellular space] ⇌ Taurodeoxycholic acid [periplasm]

1034. Troglitazone Glucuronide diffusion extracellular to periplasm (TGZ_GLCtex)
   Troglitazone Glucuronide [extracellular space] ⇌ Troglitazone Glucuronide [periplasm]

1035. Glucuronate transport in via proton symport Troglitazone Glucuronide, periplasmatic (TGZ_GLCt2pp)
   proton [periplasm] + Troglitazone Glucuronide [periplasm] → proton [cytosol] + Troglitazone Glucuronide [cytosol]

1036. beta-glucuronidase reaction product export Troglitazone, periplasmatic (TGZtepp)
   Troglitazone [cytosol] → Troglitazone [periplasm]

1037. Troglitazone diffusion extracellular to periplasm (TGZtex)
   Troglitazone [extracellular space] ⇌ Troglitazone [periplasm]

1038. Tetrahydrofolate secretion, periplasmatic (THFtepp)
   5,6,7,8-Tetrahydrofolate [cytosol] → 5,6,7,8-Tetrahydrofolate [periplasm]

1039. 5,6,7,8-Tetrahydrofolate diffusion extracellular to periplasm (THFtex)
   5,6,7,8-Tetrahydrofolate [extracellular space] ⇌ 5,6,7,8-Tetrahydrofolate [periplasm]

1040. Thiamin diffusion extracellular to periplasm (THMtex)
   Thiamin [extracellular space] ⇌ Thiamin [periplasm]

1041. thiamine transport via ABC system, periplasmatic (THMabcpp)
   ATP [cytosol] + Water [cytosol] + Thiamin [periplasm] → ADP [cytosol] + proton [cytosol] + hydrogenphosphate [cytosol] + Thiamin [cytosol]

1042. Thiamine export via diffusion, periplasmatic (THMtepp)
   Thiamin [cytosol] → Thiamin [periplasm]

1043. L-threonine diffusion extracellular to periplasm (THR_Ltex)
   L-threonine [extracellular space] ⇌ L-threonine [periplasm]

1044. L-threonine reversible transport via proton symport, periplasmatic (THRt2rpp)
   proton [periplasm] + L-threonine [periplasm] ⇌ proton [cytosol] + L-threonine [cytosol]

1045. beta-glucuronidase reaction product export thiomethyl-sulphoxide-conjugate-acetaminophen, periplasmatic (THSACMPtepp)
   thiomethyl-sulphoxide-conjugate-acetaminophen [cytosol] → thiomethyl-sulphoxide-conjugate-acetaminophen [periplasm]

1046. thiomethyl-sulphoxide-conjugate-acetaminophen diffusion extracellular to periplasm (THSACMPtex)
   thiomethyl-sulphoxide-conjugate-acetaminophen [extracellular space] ⇌ thiomethyl-sulphoxide-conjugate-acetaminophen [periplasm]

1047. Thymidine diffusion extracellular to periplasm (THYMDtex)
   Thymidine [extracellular space] ⇌ Thymidine [periplasm]

1048. Thymidine Transport in via Proton Symport Reversible, periplasmatic (THMDt2rpp)
   proton [periplasm] + Thymidine [periplasm] ⇌ proton [cytosol] + Thymidine [cytosol]

1049. Thymidine Transport in via Sodium Symport, periplasmatic (THMDt4pp)
   Sodium [periplasm] + Thymidine [periplasm] → Sodium [cytosol] + Thymidine [cytosol]

1050. beta-glucuronidase reaction product export Tolfenamic Acid 1A, periplasmatic (TLF_A_1Atepp)
   Tolfenamic Acid 1A [cytosol] → Tolfenamic Acid 1A [periplasm]

1051. Tolfenamic Acid 1A diffusion extracellular to periplasm (TLF_A_1Atex)
   Tolfenamic Acid 1A [extracellular space] ⇌ Tolfenamic Acid 1A [periplasm]

1052. beta-glucuronidase reaction product export Tolfenamic Acid 1B, periplasmatic (TLF_A_1Btepp)
   Tolfenamic Acid 1B [cytosol] → Tolfenamic Acid 1B [periplasm]

1053. Tolfenamic Acid 1B diffusion extracellular to periplasm (TLF_A_1Btex)
   Tolfenamic Acid 1B [extracellular space] ⇌ Tolfenamic Acid 1B [periplasm]

1054. beta-glucuronidase reaction product export Tolfenamic Acid 1X, periplasmatic (TLF_A_1Xtepp)
   Tolfenamic Acid 1X [cytosol] → Tolfenamic Acid 1X [periplasm]

1055. Tolfenamic Acid 1X diffusion extracellular to periplasm (TLF_A_1Xtex)
   Tolfenamic Acid 1X [extracellular space] ⇌ Tolfenamic Acid 1X [periplasm]

1056. beta-glucuronidase reaction product export Tolfenamic Acid 2A, periplasmatic (TLF_A_2Atepp)
   Tolfenamic Acid 2A [cytosol] → Tolfenamic Acid 2A [periplasm]

1057. Tolfenamic Acid 2A diffusion extracellular to periplasm (TLF_A_2Atex)
   Tolfenamic Acid 2A [extracellular space] ⇌ Tolfenamic Acid 2A [periplasm]

1058. beta-glucuronidase reaction product export Tolfenamic Acid 2, periplasmatic (TLF_A_2tepp)
   Tolfenamic Acid 2 [cytosol] → Tolfenamic Acid 2 [periplasm]

1059. Tolfenamic Acid 2 diffusion extracellular to periplasm (TLF_A_2tex)
   Tolfenamic Acid 2 [extracellular space] ⇌ Tolfenamic Acid 2 [periplasm]

1060. beta-glucuronidase reaction product export Tolfenamic Acid 3, periplasmatic (TLF_A_3tepp)
   Tolfenamic Acid 3 [cytosol] → Tolfenamic Acid 3 [periplasm]

1061. Tolfenamic Acid 3 diffusion extracellular to periplasm (TLF_A_3tex)
   Tolfenamic Acid 3 [extracellular space] ⇌ Tolfenamic Acid 3 [periplasm]

1062. beta-glucuronidase reaction product export Tolfenamic Acid 4, periplasmatic (TLF_A_4tepp)
   Tolfenamic Acid 4 [cytosol] → Tolfenamic Acid 4 [periplasm]

1063. Tolfenamic Acid 4 diffusion extracellular to periplasm (TLF_A_4tex)
   Tolfenamic Acid 4 [extracellular space] ⇌ Tolfenamic Acid 4 [periplasm]

1064. N-(2-Hydroxymethyl-3-Chlorophenyl)-Anthranilic Acid  diffusion extracellular to periplasm (TLF_A_M1tex)
   N-(2-Hydroxymethyl-3-Chlorophenyl)-Anthranilic Acid [extracellular space] ⇌ N-(2-Hydroxymethyl-3-Chlorophenyl)-Anthranilic Acid [periplasm]

1065. Glucuronate transport in via proton symport N-(2-Hydroxymethyl-3-Chlorophenyl)-Anthranilic Acid, periplasmatic (TLF_A_M1t2pp)
   proton [periplasm] + N-(2-Hydroxymethyl-3-Chlorophenyl)-Anthranilic Acid [periplasm] → proton [cytosol] + N-(2-Hydroxymethyl-3-Chlorophenyl)-Anthranilic Acid [cytosol]

1066. N-(2-Hydroxymethyl-3-Chloro-4-Hydroxyphenyl)-Anthranilic Acid  diffusion extracellular to periplasm (TLF_A_M2tex)
   N-(2-Hydroxymethyl-3-Chloro-4-Hydroxyphenyl)-Anthranilic Acid [extracellular space] ⇌ N-(2-Hydroxymethyl-3-Chloro-4-Hydroxyphenyl)-Anthranilic Acid [periplasm]

1067. Glucuronate transport in via proton symport N-(2-Hydroxymethyl-3-Chloro-4-Hydroxyphenyl)-Anthranilic Acid, periplasmatic (TLF_A_M2t2pp)
   proton [periplasm] + N-(2-Hydroxymethyl-3-Chloro-4-Hydroxyphenyl)-Anthranilic Acid [periplasm] → proton [cytosol] + N-(2-Hydroxymethyl-3-Chloro-4-Hydroxyphenyl)-Anthranilic Acid [cytosol]

1068. N-(2-Formyl-3-Chlorophenyl) Anthranilic Acid  diffusion extracellular to periplasm (TLF_A_M3tex)
   N-(2-Formyl-3-Chlorophenyl) Anthranilic Acid [extracellular space] ⇌ N-(2-Formyl-3-Chlorophenyl) Anthranilic Acid [periplasm]

1069. Glucuronate transport in via proton symport N-(2-Formyl-3-Chlorophenyl) Anthranilic Acid, periplasmatic (TLF_A_M3t2pp)
   proton [periplasm] + N-(2-Formyl-3-Chlorophenyl) Anthranilic Acid [periplasm] → proton [cytosol] + N-(2-Formyl-3-Chlorophenyl) Anthranilic Acid [cytosol]

1070. Tolfenamic Acid M4A diffusion extracellular to periplasm (TLF_A_M4Atex)
   Tolfenamic Acid M4A [extracellular space] ⇌ Tolfenamic Acid M4A [periplasm]

1071. Glucuronate transport in via proton symport Tolfenamic Acid M4A, periplasmatic (TLF_A_M4At2pp)
   proton [periplasm] + Tolfenamic Acid M4A [periplasm] → proton [cytosol] + Tolfenamic Acid M4A [cytosol]

1072. N-(2-Methyl-3- Chloro-4-Hydroxyphenyl)-Anthranilic Acid  diffusion extracellular to periplasm (TLF_A_M4tex)
   N-(2-Methyl-3- Chloro-4-Hydroxyphenyl)-Anthranilic Acid [extracellular space] ⇌ N-(2-Methyl-3- Chloro-4-Hydroxyphenyl)-Anthranilic Acid [periplasm]

1073. Glucuronate transport in via proton symport N-(2-Methyl-3- Chloro-4-Hydroxyphenyl)-Anthranilic Acid, periplasmatic (TLF_A_M4t2pp)
   proton [periplasm] + N-(2-Methyl-3- Chloro-4-Hydroxyphenyl)-Anthranilic Acid [periplasm] → proton [cytosol] + N-(2-Methyl-3- Chloro-4-Hydroxyphenyl)-Anthranilic Acid [cytosol]

1074. Tolfenamic Acid M5A diffusion extracellular to periplasm (TLF_A_M5Atex)
   Tolfenamic Acid M5A [extracellular space] ⇌ Tolfenamic Acid M5A [periplasm]

1075. Glucuronate transport in via proton symport Tolfenamic Acid M5A, periplasmatic (TLF_A_M5At2pp)
   proton [periplasm] + Tolfenamic Acid M5A [periplasm] → proton [cytosol] + Tolfenamic Acid M5A [cytosol]

1076. Tolfenamic Acid M5B diffusion extracellular to periplasm (TLF_A_M5Btex)
   Tolfenamic Acid M5B [extracellular space] ⇌ Tolfenamic Acid M5B [periplasm]

1077. Glucuronate transport in via proton symport Tolfenamic Acid M5B, periplasmatic (TLF_A_M5Bt2pp)
   proton [periplasm] + Tolfenamic Acid M5B [periplasm] → proton [cytosol] + Tolfenamic Acid M5B [cytosol]

1078. N-(2-Methyl-3-Chloro-5-Hydroxyphenyl)-Anthranilic Acid  diffusion extracellular to periplasm (TLF_A_M5tex)
   N-(2-Methyl-3-Chloro-5-Hydroxyphenyl)-Anthranilic Acid [extracellular space] ⇌ N-(2-Methyl-3-Chloro-5-Hydroxyphenyl)-Anthranilic Acid [periplasm]

1079. Glucuronate transport in via proton symport N-(2-Methyl-3-Chloro-5-Hydroxyphenyl)-Anthranilic Acid, periplasmatic (TLF_A_M5t2pp)
   proton [periplasm] + N-(2-Methyl-3-Chloro-5-Hydroxyphenyl)-Anthranilic Acid [periplasm] → proton [cytosol] + N-(2-Methyl-3-Chloro-5-Hydroxyphenyl)-Anthranilic Acid [cytosol]

1080. beta-glucuronidase reaction product export N-(2-Methyl-3-Chloro-5-Hydroxyphenyl)-Anthranilic Acid, periplasmatic (TLF_A_M5tepp)
   N-(2-Methyl-3-Chloro-5-Hydroxyphenyl)-Anthranilic Acid [cytosol] → N-(2-Methyl-3-Chloro-5-Hydroxyphenyl)-Anthranilic Acid [periplasm]

1081. N-(2-Carboxy-3-Chlorophenyl)-Anthranilic Acid  diffusion extracellular to periplasm (TLF_A_M6tex)
   N-(2-Carboxy-3-Chlorophenyl)-Anthranilic Acid [extracellular space] ⇌ N-(2-Carboxy-3-Chlorophenyl)-Anthranilic Acid [periplasm]

1082. Glucuronate transport in via proton symport N-(2-Carboxy-3-Chlorophenyl)-Anthranilic Acid, periplasmatic (TLF_A_M6t2pp)
   proton [periplasm] + N-(2-Carboxy-3-Chlorophenyl)-Anthranilic Acid [periplasm] → proton [cytosol] + N-(2-Carboxy-3-Chlorophenyl)-Anthranilic Acid [cytosol]

1083. N-(2-Methyl-3-Chloro-4-Metoxyphenyl)-Anthranilic Acid  diffusion extracellular to periplasm (TLF_A_M9tex)
   N-(2-Methyl-3-Chloro-4-Metoxyphenyl)-Anthranilic Acid [extracellular space] ⇌ N-(2-Methyl-3-Chloro-4-Metoxyphenyl)-Anthranilic Acid [periplasm]

1084. Glucuronate transport in via proton symport N-(2-Methyl-3-Chloro-4-Metoxyphenyl)-Anthranilic Acid, periplasmatic (TLF_A_M9t2pp)
   proton [periplasm] + N-(2-Methyl-3-Chloro-4-Metoxyphenyl)-Anthranilic Acid [periplasm] → proton [cytosol] + N-(2-Methyl-3-Chloro-4-Metoxyphenyl)-Anthranilic Acid [cytosol]

1085. beta-glucuronidase reaction product export Tolfenamic Acid, periplasmatic (TLF_Atepp)
   Tolfenamic Acid [cytosol] → Tolfenamic Acid [periplasm]

1086. Tolfenamic Acid diffusion extracellular to periplasm (TLF_Atex)
   Tolfenamic Acid [extracellular space] ⇌ Tolfenamic Acid [periplasm]

1087. Telmisartan Glucuronide diffusion extracellular to periplasm (TLMS_GLCtex)
   Telmisartan Glucuronide [extracellular space] ⇌ Telmisartan Glucuronide [periplasm]

1088. Glucuronate transport in via proton symport Telmisartan Glucuronide, periplasmatic (TLMS_GLCt2pp)
   proton [periplasm] + Telmisartan Glucuronide [periplasm] → proton [cytosol] + Telmisartan Glucuronide [cytosol]

1089. beta-glucuronidase reaction product export Telmisartan, periplasmatic (TLMStepp)
   Telmisartan [cytosol] → Telmisartan [periplasm]

1090. Telmisartan diffusion extracellular to periplasm (TLMStex)
   Telmisartan [extracellular space] ⇌ Telmisartan [periplasm]

1091. beta-glucuronidase reaction product export thiomethyl-conjugate-acetaminophen, periplasmatic (TMACMPtepp)
   thiomethyl-conjugate-acetaminophen [cytosol] → thiomethyl-conjugate-acetaminophen [periplasm]

1092. thiomethyl-conjugate-acetaminophen diffusion extracellular to periplasm (TMACMPtex)
   thiomethyl-conjugate-acetaminophen [extracellular space] ⇌ thiomethyl-conjugate-acetaminophen [periplasm]

1093. Trimethylamine N-oxide diffusion extracellular to periplasm (TMAOtex)
   Trimethylamine N-oxide [extracellular space] ⇌ Trimethylamine N-oxide [periplasm]

1094. trimethylamine diffusion extracellular to periplasm (TMAtex)
   trimethylamine [extracellular space] ⇌ trimethylamine [periplasm]

1095. Tolcapone N-Acetyl Amino Glucuronide diffusion extracellular to periplasm (TOLCP_AC_GLCtex)
   Tolcapone N-Acetyl Amino Glucuronide [extracellular space] ⇌ Tolcapone N-Acetyl Amino Glucuronide [periplasm]

1096. Glucuronate transport in via proton symport Tolcapone N-Acetyl Amino Glucuronide, periplasmatic (TOLCP_AC_GLCt2pp)
   proton [periplasm] + Tolcapone N-Acetyl Amino Glucuronide [periplasm] → proton [cytosol] + Tolcapone N-Acetyl Amino Glucuronide [cytosol]

1097. beta-glucuronidase reaction product export Tolcapone N-Acetyl Amino Metabolite, periplasmatic (TOLCP_ACtepp)
   Tolcapone N-Acetyl Amino Metabolite [cytosol] → Tolcapone N-Acetyl Amino Metabolite [periplasm]

1098. Tolcapone N-Acetyl Amino Metabolite diffusion extracellular to periplasm (TOLCP_ACtex)
   Tolcapone N-Acetyl Amino Metabolite [extracellular space] ⇌ Tolcapone N-Acetyl Amino Metabolite [periplasm]

1099. Tolcapone Amine Glucuronide diffusion extracellular to periplasm (TOLCP_AM_GLCtex)
   Tolcapone Amine Glucuronide [extracellular space] ⇌ Tolcapone Amine Glucuronide [periplasm]

1100. Glucuronate transport in via proton symport Tolcapone Amine Glucuronide, periplasmatic (TOLCP_AM_GLCt2pp)
   proton [periplasm] + Tolcapone Amine Glucuronide [periplasm] → proton [cytosol] + Tolcapone Amine Glucuronide [cytosol]

1101. beta-glucuronidase reaction product export Tolcapone Amine Derivative, periplasmatic (TOLCP_AMtepp)
   Tolcapone Amine Derivative [cytosol] → Tolcapone Amine Derivative [periplasm]

1102. Tolcapone Amine Derivative diffusion extracellular to periplasm (TOLCP_AMtex)
   Tolcapone Amine Derivative [extracellular space] ⇌ Tolcapone Amine Derivative [periplasm]

1103. Tolcapone 3-Beta-D-Glucuronide diffusion extracellular to periplasm (TOLCP_GLCtex)
   Tolcapone 3-Beta-D-Glucuronide [extracellular space] ⇌ Tolcapone 3-Beta-D-Glucuronide [periplasm]

1104. Glucuronate transport in via proton symport Tolcapone 3-Beta-D-Glucuronide, periplasmatic (TOLCP_GLCt2pp)
   proton [periplasm] + Tolcapone 3-Beta-D-Glucuronide [periplasm] → proton [cytosol] + Tolcapone 3-Beta-D-Glucuronide [cytosol]

1105. beta-glucuronidase reaction product export Tolcapone?Ñ?è, periplasmatic (TOLCPtepp)
   Tolcapone [cytosol] → Tolcapone [periplasm]

1106. Tolcapone?Ñ?è diffusion extracellular to periplasm (TOLCPtex)
   Tolcapone [extracellular space] ⇌ Tolcapone [periplasm]

1107. beta-glucuronidase reaction product export Tempol Hydroxylamine, periplasmatic (TPNOHtepp)
   Tempol Hydroxylamine [cytosol] → Tempol Hydroxylamine [periplasm]

1108. Tempol Hydroxylamine diffusion extracellular to periplasm (TPNOHtex)
   Tempol Hydroxylamine [extracellular space] ⇌ Tempol Hydroxylamine [periplasm]

1109. Tempol 1-O-Glucuronide And 4-O-Glucoside diffusion extracellular to periplasm (TPNO_1GLC_4Gtex)
   Tempol 1-O-Glucuronide And 4-O-Glucoside [extracellular space] ⇌ Tempol 1-O-Glucuronide And 4-O-Glucoside [periplasm]

1110. Glucuronate transport in via proton symport Tempol 1-O-Glucuronide And 4-O-Glucoside, periplasmatic (TPNO_1GLC_4Gt2pp)
   proton [periplasm] + Tempol 1-O-Glucuronide And 4-O-Glucoside [periplasm] → proton [cytosol] + Tempol 1-O-Glucuronide And 4-O-Glucoside [cytosol]

1111. Tempol 4-O-Glucuronide diffusion extracellular to periplasm (TPNO_4GLCtex)
   Tempol 4-O-Glucuronide [extracellular space] ⇌ Tempol 4-O-Glucuronide [periplasm]

1112. Glucuronate transport in via proton symport Tempol 4-O-Glucuronide, periplasmatic (TPNO_4GLCt2pp)
   proton [periplasm] + Tempol 4-O-Glucuronide [periplasm] → proton [cytosol] + Tempol 4-O-Glucuronide [cytosol]

1113. beta-glucuronidase reaction product export Tempol 4-O-Glucoside, periplasmatic (TPNO_4Gtepp)
   Tempol 4-O-Glucoside [cytosol] → Tempol 4-O-Glucoside [periplasm]

1114. Tempol 4-O-Glucoside diffusion extracellular to periplasm (TPNO_4Gtex)
   Tempol 4-O-Glucoside [extracellular space] ⇌ Tempol 4-O-Glucoside [periplasm]

1115. Trehalose diffusion extracellular to periplasm (TREtex)
   Trehalose [extracellular space] ⇌ Trehalose [periplasm]

1116. trehalose transport via PEP:Pyr PTS, periplasmatic (TREptspp), EC 2.7.1.69
   Phosphoenolpyruvate [cytosol] + Trehalose [periplasm] → Pyruvate [cytosol] + alpha,alpha-Trehalose 6-phosphate [cytosol]

1117. L-tryptophan diffusion extracellular to periplasm (TRP_Ltex)
   L-tryptophan [extracellular space] ⇌ L-tryptophan [periplasm]

1118. L-tryptophan reversible transport via proton symport, periplasmatic (TRPt2rpp)
   proton [periplasm] + L-tryptophan [periplasm] ⇌ proton [cytosol] + L-tryptophan [cytosol]

1119. thiomethyl-sulphoxide-acetaminophen-glucuronide diffusion extracellular to periplasm (TSACMGLUCtex)
   thiomethyl-sulphoxide-acetaminophen-glucuronide [extracellular space] ⇌ thiomethyl-sulphoxide-acetaminophen-glucuronide [periplasm]

1120. Glucuronate transport in via proton symport thiomethyl-sulphoxide-acetaminophen-glucuronide, periplasmatic (TSACMGLUCt2pp)
   proton [periplasm] + thiomethyl-sulphoxide-acetaminophen-glucuronide [periplasm] → proton [cytosol] + thiomethyl-sulphoxide-acetaminophen-glucuronide [cytosol]

1121. thiosulfate(2-) diffusion extracellular to periplasm (TSULtex)
   thiosulfate(2-) [extracellular space] ⇌ thiosulfate(2-) [periplasm]

1122. thiosulfate transport via ABC system, periplasmatic (TSULabcpp), EC 3.6.3.25
   ATP [cytosol] + Water [cytosol] + thiosulfate(2-) [periplasm] → ADP [cytosol] + proton [cytosol] + hydrogenphosphate [cytosol] + thiosulfate(2-) [cytosol]

1123. tetradecanoate (n-C14:0) diffusion extracellular to periplasm (TTDCAtex)
   tetradecanoate (n-C14:0) [extracellular space] ⇌ tetradecanoate (n-C14:0) [periplasm]

1124. Tetradecanoate transport via proton symport, periplasmatic (TTDCAt2pp)
   proton [periplasm] + tetradecanoate (n-C14:0) [periplasm] → proton [cytosol] + tetradecanoate (n-C14:0) [cytosol]

1125. L-tyrosine diffusion extracellular to periplasm (TYR_Ltex)
   L-tyrosine [extracellular space] ⇌ L-tyrosine [periplasm]

1126. L-tyrosine reversible transport via proton symport, periplasmatic (TYRt2rpp)
   proton [periplasm] + L-tyrosine [periplasm] ⇌ proton [cytosol] + L-tyrosine [cytosol]

1127. uracil diffusion extracellular to periplasm (URAtex)
   uracil [extracellular space] ⇌ uracil [periplasm]

1128. uracil transport in via proton symport, periplasmatic (URAt2pp)
   proton [periplasm] + uracil [periplasm] → proton [cytosol] + uracil [cytosol]

1129. Uridine diffusion extracellular to periplasm (URItex)
   Uridine [extracellular space] ⇌ Uridine [periplasm]

1130. Uridine Transport in via Proton Symport Reversible, periplasmatic (URIt2rpp)
   proton [periplasm] + Uridine [periplasm] ⇌ proton [cytosol] + Uridine [cytosol]

1131. Uridine Transport in via Sodium Symport, periplasmatic (URIt4pp)
   Sodium [periplasm] + Uridine [periplasm] → Sodium [cytosol] + Uridine [cytosol]

1132. L-valine diffusion extracellular to periplasm (VAL_Ltex)
   L-valine [extracellular space] ⇌ L-valine [periplasm]

1133. L-valine transport via ABC system, periplasmatic (VALabcpp)
   ATP [cytosol] + Water [cytosol] + L-valine [periplasm] → ADP [cytosol] + proton [cytosol] + hydrogenphosphate [cytosol] + L-valine [cytosol]

1134. L-valine reversible transport via proton symport, periplasmatic (VALt2rpp)
   proton [periplasm] + L-valine [periplasm] ⇌ proton [cytosol] + L-valine [cytosol]

1135. Xanthine diffusion extracellular to periplasm (XANtex)
   Xanthine [extracellular space] ⇌ Xanthine [periplasm]

1136. xanthine transport in via proton symport, periplasmatic (XANt2pp)
   proton [periplasm] + Xanthine [periplasm] → proton [cytosol] + Xanthine [cytosol]

1137. aldehydo-D-xylose diffusion extracellular to periplasm (XYL_Dtex)
   aldehydo-D-xylose [extracellular space] ⇌ aldehydo-D-xylose [periplasm]

1138. D-xylose transport via ABC system, periplasmatic (XYLabcpp)
   ATP [cytosol] + Water [cytosol] + aldehydo-D-xylose [periplasm] → ADP [cytosol] + proton [cytosol] + hydrogenphosphate [cytosol] + aldehydo-D-xylose [cytosol]

1139. D-Xylose Reversible Transport, periplasmatic (XYLtpp)
   aldehydo-D-xylose [periplasm] ⇌ aldehydo-D-xylose [cytosol]

1140. Zinc diffusion extracellular to periplasm (ZN2tex)
   Zinc [extracellular space] ⇌ Zinc [periplasm]

1141. zinc transport via ABC system, periplasmatic (ZNabcpp), EC 3.6.3.5
   ATP [cytosol] + Water [cytosol] + Zinc [periplasm] → ADP [cytosol] + proton [cytosol] + hydrogenphosphate [cytosol] + Zinc [cytosol]